Glycerophospholipid metabolism in Escherichia coli KTE90 (part 1 of 2)
Subsystem of AGORA2 Escherichia coli KTE90, a genome-scale metabolic model of Escherichia coli KTE90, version 2.01. It holds 205 reactions and 78 genes.

- 1-Alkenyl-2-acylglycerol + CDPcholine <=> Choline plasmalogen + CMP + H+ in the cytosol. CDPcholine:1-alkenyl-2-acylglycerol cholinephosphotransferase, encoded by WP_001297350.1.
- 1-alkyl-sn-glycerol 3-phosphate(1-) + Acetyl-CoA + H+ <=> 2-Acetyl-1-alkyl-sn-glycero-3-phosphate + CoA in the cytosol. Acetyl-CoA:1-alkyl-sn-glycero-3-phosphate 2-O-acetyltransferase, encoded by WP_000989414.1 or WGU_RS13165.
- 14-methyl-hexa-decanoyl-ACP + CoA <=> acyl carrier protein + fa12coa,Anteiso-C17:0 CoA Anteisoheptadecanoyl-CoA in the cytosol. 14-methyl-hexa-decanoyl-ACP[acyl-carrier-protein] transferase (EC 2.3.1.180), encoded by WP_001593282.1 or WGU_RS16095.
- 2-methylbutanoyl-CoA(4-) + acyl carrier protein <=> 2-methylbutanoyl-ACP,2-methylbutyryl-ACP + CoA in the cytosol. 2-methylbutanoyl-CoA[acyl-carrier-protein] transferase (EC 2.3.1.180), encoded by WP_001593282.1 or WGU_RS16095.
- 12-methyl-tetra-decanoyl-ACP + CoA <=> acyl carrier protein + fa4coa,Anteiso-C15:0 CoA Anteisopentadecanoyl-CoA in the cytosol. 12-methyl-tetra-decanoyl-ACP[acyl-carrier-protein] transferase (EC 2.3.1.180), encoded by WP_001593282.1 or WGU_RS16095.
- acyl carrier protein + isobutyryl-CoA(4-) <=> 2-methylpropionyl-ACP,isobutyryl-ACP + CoA in the cytosol. 2-methylpropionyl-CoA[acyl-carrier-protein] transferase (EC 2.3.1.180), encoded by WGU_RS16095 or WP_001593282.1.
- 14-methyl-pentadecanoyl-ACP + CoA <=> acyl carrier protein + fa6coa,Iso-C16:0 CoA Isohexadecanoyl-CoA in the cytosol. 14-methyl-pentadecanoyl-ACP[acyl-carrier-protein] transferase (EC 2.3.1.180), encoded by WGU_RS16095 or WP_001593282.1.
- 15-methyl-hexa-decanoyl-ACP + CoA <=> acyl carrier protein + fa11coa, Iso-C17:0 CoA Isoheptadecanoyl-CoA in the cytosol. 15-methyl-hexa-decanoyl-ACP[acyl-carrier-protein] transferase (EC 2.3.1.180), encoded by WGU_RS16095 or WP_001593282.1.
- 13-methyl-tetra-decanoyl-ACP + CoA <=> acyl carrier protein + fa3coa,Iso-C15:0 CoA Isopentadecanoyl-CoA in the cytosol. 13-methyl-tetra-decanoyl-ACP[acyl-carrier-protein] transferase (EC 2.3.1.180), encoded by WGU_RS16095 or WP_001593282.1.
- 12-methyl-tridecanoyl-ACP + CoA <=> acyl carrier protein + fa1coa,Iso-C14:0 CoA Isotetradecanoyl-CoA in the cytosol. 12-methyl-tridecanoyl-ACP[acyl-carrier-protein] transferase (EC 2.3.1.180), encoded by WGU_RS16095 or WP_001593282.1.
- acyl carrier protein + Isovaleryl-CoA <=> 3-methylbutanoyl-ACP,isovaleryl-ACP + CoA in the cytosol. 3-methylbutanoyl-CoA[acyl-carrier-protein] transferase (EC 2.3.1.180), encoded by WGU_RS16095 or WP_001593282.1.
- CoA + Palmitoyl-ACP (n-C16:0ACP) <=> acyl carrier protein + Palmitoyl-CoA (n-C16:0CoA) in the cytosol. hexadecanoyl-ACP[acyl-carrier-protein] transferase (EC 2.3.1.180), encoded by WGU_RS16095 or WP_001593282.1.
- CoA + Octadecanoyl-ACP (n-C18:0ACP) <=> acyl carrier protein + Stearoyl-CoA (n-C18:0CoA) in the cytosol. stearyl-ACP[acyl-carrier-protein] transferase (EC 2.3.1.180), encoded by WP_001593282.1 or WGU_RS16095.
- CoA + Myristoyl-ACP (n-C14:0ACP) <=> acyl carrier protein + Tetradecanoyl-CoA (n-C14:0CoA) in the cytosol. tetradecanoyl-ACP[acyl-carrier-protein] transferase (EC 2.3.1.180), encoded by WGU_RS16095 or WP_001593282.1.
- 1-tetradecanoyl-sn-glycerol 3-phosphate + Tetradecanoyl-CoA (n-C14:0CoA) => CoA + 1,2-ditetradecanoyl-sn-glycerol 3-phosphate in the cytosol. myristoyl-1-acylglycerol-3-phosphate O-acyltransferase (EC 2.3.1.51), encoded by WP_000965712.1 or WGU_RS06600.
- CTP + H+ + 1,2-ditetradecanoyl-sn-glycerol 3-phosphate => CDP-1,2-ditetradecanoylglycerol + Diphosphate in the cytosol. CDP-diacylglycerol synthetase (n-C14:0) (EC 2.7.7.41), encoded by WP_000922446.1 or WGU_RS14805 or WGU_RS21620.
- CDP-1,2-ditetradecanoylglycerol + H2O => CMP + 2 H+ + 1,2-ditetradecanoyl-sn-glycerol 3-phosphate in the cytosol. CDP-Diacylglycerol pyrophostatase (n-C14:0) (EC 3.6.1.26), encoded by WP_000708998.1 or WGU_RS02235.
- CDP-1,2-ditetradecanoylglycerol + Glycerol 3-phosphate => CMP + H+ + Phosphatidylglycerophosphate (ditetradecanoyl, n-C14:0) in the cytosol. Phosphatidylglycerol synthase (n-C14:0) (EC 2.7.8.5), encoded by WGU_RS12325 or WGU_RS14810 or WP_001160187.1.
- H2O + Phosphatidylglycerophosphate (ditetradecanoyl, n-C14:0) => Phosphatidylglycerol (ditetradecanoyl, n-C14:0) + phosphate in the cytosol. phosphatidylglycerol phosphate phosphatase (n-C14:0) (EC 3.1.3.27), encoded by (WP_000154044.1 or WGU_RS19885) or (WGU_RS15300 or WP_001256538.1).
- 2 Phosphatidylglycerol (ditetradecanoyl, n-C14:0) <=> cardiolipin (tetratetradecanoyl, n-C14:0) + Glycerol in the cytosol. myristoyl-cardiolipin synthase (EC 2.7.8.-), encoded by WGU_RS15440 or WGU_RS17870.
- 2 Phosphatidylglycerol (dihexadecanoyl, n-C16:0) <=> cardiolipin (tetrahexadecanoyl, n-C16:0) + Glycerol in the cytosol. palmitoyl-cardiolipin synthase (EC 2.7.8.-), encoded by WGU_RS17870 or WGU_RS15440.
- 2 Phosphatidylglycerol (dioctadecanoyl, n-C18:0) <=> cardiolipin (tetraoctadecanoyl, n-C18:0) + Glycerol in the cytosol. stearoyl-cardiolipin synthase (EC 2.7.8.-), encoded by WGU_RS15440 or WGU_RS17870.
- 2 Phosphatidylglycerol (12-methyl-tetradecanoyl, anteiso-C15) <=> cardiolipin (12-methyl-tetradecanoyl, anteiso-C15) + Glycerol in the cytosol. anteisopentadecanoyl-cardiolipin synthase (EC 2.7.8.-), encoded by WGU_RS15440 or WGU_RS17870.
- 2 Phosphatidylglycerol (14-methyl-hexadecanoyl, anteiso-C17) <=> cardiolipin (14-methyl-hexadecanoyl, anteiso-C17) + Glycerol in the cytosol. anteisoheptadecanoyl-cardiolipin synthase (EC 2.7.8.-), encoded by WGU_RS15440 or WGU_RS17870.
- 2 Phosphatidylglycerol (12-methyltridecanoyl, iso-C14) <=> cardiolipin (12-methyl-tridecanoyl, iso-C14) + Glycerol in the cytosol. isotetradecanoyl-cardiolipin synthase (EC 2.7.8.-), encoded by WGU_RS15440 or WGU_RS17870.
- 2 Phosphatidylglycerol (13-methyltetradecanoyl, iso-C15) <=> cardiolipin (13-methyl-tetradecanoyl, iso-C15) + Glycerol in the cytosol. isopentadecanoyl-cardiolipin synthase (EC 2.7.8.-), encoded by WGU_RS15440 or WGU_RS17870.
- 2 Phosphatidylglycerol (14-methylpentadecanoyl, iso-C16) <=> cardiolipin (14-methyl-pentadecanoyl, iso-C16) + Glycerol in the cytosol. isohexadecanoyl-cardiolipin synthase (EC 2.7.8.-), encoded by WGU_RS15440 or WGU_RS17870.
- 2 Phosphatidylglycerol (15-methyl-hexadecanoyl, iso-C17) <=> cardiolipin (15-methyl-hexadecanoyl, iso-C17) + Glycerol in the cytosol. isoheptadecanoyl-cardiolipin synthase (EC 2.7.8.-), encoded by WGU_RS17870 or WGU_RS15440.
- Glycerol + NAD+ => glycerone + H+ + NADH in the cytosol. Glycerol dehydrogenase (EC 1.1.1.6), encoded by (WGU_RS02085 or WP_000374004.1 or WGU_RS18870) or (WGU_RS18870 or WP_000374004.1 or WGU_RS02085).
- ATP + Glycerol => ADP + Glycerol 3-phosphate + H+ in the cytosol. Glycerol Kinase (EC 2.7.1.30), encoded by WP_000136788.1 or WGU_RS02195.
- Dodecanoyl-ACP (n-C12:0ACP) + Glycerol 3-phosphate => 1-acyl-sn-glycerol 3-phosphate(2-) + acyl carrier protein in the cytosol. glycerol-3-phosphate acyltransferase (C12:0) (EC 2.3.1.15), encoded by (WGU_RS01610 or WP_001272796.1) or (WGU_RS06430 and WGU_RS16105).
- 1-acyl-sn-glycerol 3-phosphate(2-) + Dodecanoyl-ACP (n-C12:0ACP) => acyl carrier protein + 1,2-didodecanoyl-sn-glycerol 3-phosphate in the cytosol. 1-tetradecanoyl-sn-glycerol 3-phosphate O-acyltransferase (n-C12:0) (EC 2.3.1.51), encoded by WGU_RS06600 or WP_000965712.1.
- CTP + H+ + 1,2-didodecanoyl-sn-glycerol 3-phosphate => CDP-1,2-didodecanoylglycerol + Diphosphate in the cytosol. CDP-diacylglycerol synthetase (n-C12:0) (EC 2.7.7.41), encoded by WGU_RS21620 or WP_000922446.1 or WGU_RS14805.
- CDP-1,2-didodecanoylglycerol + H2O => CMP + 2 H+ + 1,2-didodecanoyl-sn-glycerol 3-phosphate in the cytosol. CDP-Diacylglycerol pyrophostatase (n-C12:0) (EC 3.6.1.26), encoded by WP_000708998.1 or WGU_RS02235.
- CDP-1,2-didodecanoylglycerol + Glycerol 3-phosphate => CMP + H+ + Phosphatidylglycerophosphate (didodecanoyl, n-C12:0) in the cytosol. Phosphatidylglycerol synthase (n-C12:0) (EC 2.7.8.5), encoded by WGU_RS14810 or WP_001160187.1 or WGU_RS12325.
- H2O + Phosphatidylglycerophosphate (didodecanoyl, n-C12:0) => Phosphatidylglycerol (didodecanoyl, n-C12:0) + phosphate in the cytosol. phosphatidylglycerol phosphate phosphatase (n-C14:0) (EC 3.1.3.27), encoded by (WP_000154044.1 or WGU_RS19885) or (WGU_RS15300 or WP_001256538.1).
- CDP-1,2-didodecanoylglycerol + L-serine => CMP + H+ + phosphatidylserine (didodecanoyl, n-C12:0) in the cytosol. Phosphatidylserine syntase (n-C12:0) (EC 2.7.8.8), encoded by WGU_RS08680.
- H+ + phosphatidylserine (didodecanoyl, n-C12:0) => CO2 + phosphatidylethanolamine (didodecanoyl, n-C12:0) in the cytosol. Phosphatidylserine decarboxylase (n-C12:0) (EC 4.1.1.65), encoded by WGU_RS00925.
- 1-acyl-sn-glycerol 3-phosphate(2-) + H2O => laurate + Glycerol 3-phosphate + H+ in the cytosol. Lysophospholipase L1 (2-acylglycerophosphotidate, n-C12:0) (EC 3.1.1.5), encoded by WGU_RS02680 or WP_000487654.1.
- Glycerol 3-phosphate + Myristoyl-ACP (n-C14:0ACP) => 1-tetradecanoyl-sn-glycerol 3-phosphate + acyl carrier protein in the cytosol. glycerol-3-phosphate acyltransferase (C14:0) (EC 2.3.1.15), encoded by (WP_001272796.1 or WGU_RS01610) or (WGU_RS06430 and WGU_RS16105).
- 1-tetradecanoyl-sn-glycerol 3-phosphate + Myristoyl-ACP (n-C14:0ACP) => acyl carrier protein + 1,2-ditetradecanoyl-sn-glycerol 3-phosphate in the cytosol. 1-tetradecanoyl-sn-glycerol 3-phosphate O-acyltransferase (n-C14:0) (EC 2.3.1.51), encoded by WGU_RS06600 or WP_000965712.1.
- 1-tetradecanoyl-sn-glycerol 3-phosphate + H2O => Glycerol 3-phosphate + H+ + tetradecanoate (n-C14:0) in the cytosol. Lysophospholipase L1 (2-acylglycerophosphotidate, n-C14:0) (EC 3.1.1.5), encoded by WP_000487654.1 or WGU_RS02680.
- Glycerol 3-phosphate + cis-tetradec-7-enoyl-[acyl-carrier protein] (n-C14:1) => 1-tetradec-7-enoyl-sn-glycerol 3-phosphate + acyl carrier protein in the cytosol. glycerol-3-phosphate acyltransferase (C14:1) (EC 2.3.1.15), encoded by (WGU_RS01610 or WP_001272796.1) or (WGU_RS06430 and WGU_RS16105).
- 1-tetradec-7-enoyl-sn-glycerol 3-phosphate + cis-tetradec-7-enoyl-[acyl-carrier protein] (n-C14:1) => acyl carrier protein + 1,2-ditetradec-7-enoyl-sn-glycerol 3-phosphate in the cytosol. 1-tetradec-7-enoyl-sn-glycerol 3-phosphate O-acyltransferase (n-C14:1) (EC 2.3.1.51), encoded by WGU_RS06600 or WP_000965712.1.
- CTP + H+ + 1,2-ditetradec-7-enoyl-sn-glycerol 3-phosphate => CDP-1,2-ditetradec-7-enoylglycerol + Diphosphate in the cytosol. CDP-diacylglycerol synthetase (n-C14:1) (EC 2.7.7.41), encoded by WGU_RS14805 or WP_000922446.1 or WGU_RS21620.
- CDP-1,2-ditetradec-7-enoylglycerol + H2O => CMP + 2 H+ + 1,2-ditetradec-7-enoyl-sn-glycerol 3-phosphate in the cytosol. CDP-Diacylglycerol pyrophostatase (n-C14:1) (EC 3.6.1.26), encoded by WGU_RS02235 or WP_000708998.1.
- CDP-1,2-ditetradec-7-enoylglycerol + Glycerol 3-phosphate => CMP + H+ + Phosphatidylglycerophosphate (ditetradec-7-enoyl, n-C14:1) in the cytosol. Phosphatidylglycerol synthase (n-C14:1) (EC 2.7.8.5), encoded by WGU_RS14810 or WP_001160187.1 or WGU_RS12325.
- H2O + Phosphatidylglycerophosphate (ditetradec-7-enoyl, n-C14:1) => Phosphatidylglycerol (ditetradec-7-enoyl, n-C14:1) + phosphate in the cytosol. phosphatidylglycerol phosphate phosphatase (n-C14:1) (EC 3.1.3.27), encoded by (WP_000154044.1 or WGU_RS19885) or (WGU_RS15300 or WP_001256538.1).
- CDP-1,2-ditetradec-7-enoylglycerol + L-serine => CMP + H+ + phosphatidylserine (ditetradec-7-enoyl, n-C14:1) in the cytosol. Phosphatidylserine syntase (n-C14:1) (EC 2.7.8.8), encoded by WGU_RS08680.
- H+ + phosphatidylserine (ditetradec-7-enoyl, n-C14:1) => CO2 + phosphatidylethanolamine (ditetradec-7-enoyl, n-C14:1) in the cytosol. Phosphatidylserine decarboxylase (n-C14:1) (EC 4.1.1.65), encoded by WGU_RS00925.
- 1-tetradec-7-enoyl-sn-glycerol 3-phosphate + H2O => Glycerol 3-phosphate + H+ + tetradecenoate (n-C14:1) in the cytosol. Lysophospholipase L1 (2-acylglycerophosphotidate, n-C14:1) (EC 3.1.1.5), encoded by WGU_RS02680 or WP_000487654.1.
- Glycerol 3-phosphate + Palmitoyl-ACP (n-C16:0ACP) => 1-hexadecanoyl-sn-glycerol 3-phosphate + acyl carrier protein in the cytosol. glycerol-3-phosphate acyltransferase (C16:0) (EC 2.3.1.15), encoded by (WP_001272796.1 or WGU_RS01610) or (WGU_RS06430 and WGU_RS16105).
- 1-hexadecanoyl-sn-glycerol 3-phosphate + Palmitoyl-CoA (n-C16:0CoA) => CoA + 1,2-dihexadecanoyl-sn-glycerol 3-phosphate in the cytosol. palmitoyl-1-acylglycerol-3-phosphate O-acyltransferase (EC 2.3.1.51), encoded by WGU_RS06600 or WP_000965712.1.
- CTP + H+ + 1,2-dihexadecanoyl-sn-glycerol 3-phosphate => CDP-1,2-dihexadecanoylglycerol + Diphosphate in the cytosol. CDP-diacylglycerol synthetase (n-C16:0) (EC 2.7.7.41), encoded by WP_000922446.1 or WGU_RS14805 or WGU_RS21620.
- CDP-1,2-dihexadecanoylglycerol + H2O => CMP + 2 H+ + 1,2-dihexadecanoyl-sn-glycerol 3-phosphate in the cytosol. CDP-Diacylglycerol pyrophostatase (n-C16:0) (EC 3.6.1.26), encoded by WP_000708998.1 or WGU_RS02235.
- CDP-1,2-dihexadecanoylglycerol + Glycerol 3-phosphate => CMP + H+ + Phosphatidylglycerophosphate (dihexadecanoyl, n-C16:0) in the cytosol. Phosphatidylglycerol synthase (n-C16:0) (EC 2.7.8.5), encoded by WGU_RS12325 or WGU_RS14810 or WP_001160187.1.
- H2O + Phosphatidylglycerophosphate (dihexadecanoyl, n-C16:0) => Phosphatidylglycerol (dihexadecanoyl, n-C16:0) + phosphate in the cytosol. phosphatidylglycerol phosphate phosphatase (n-C16:0) (EC 3.1.3.27), encoded by (WGU_RS19885 or WP_000154044.1) or (WGU_RS15300 or WP_001256538.1).
- CDP-1,2-dihexadecanoylglycerol + L-serine => CMP + H+ + phosphatidylserine (dihexadecanoyl, n-C16:0) in the cytosol. Phosphatidylserine syntase (n-C16:0) (EC 2.7.8.8), encoded by WGU_RS08680.
- H+ + phosphatidylserine (dihexadecanoyl, n-C16:0) => CO2 + phosphatidylethanolamine (dihexadecanoyl, n-C16:0) in the cytosol. Phosphatidylserine decarboxylase (n-C16:0) (EC 4.1.1.65), encoded by WGU_RS00925.
- 1-hexadecanoyl-sn-glycerol 3-phosphate + Palmitoyl-ACP (n-C16:0ACP) => acyl carrier protein + 1,2-dihexadecanoyl-sn-glycerol 3-phosphate in the cytosol. 1-hexadecanoyl-sn-glycerol 3-phosphate O-acyltransferase (n-C16:0) (EC 2.3.1.51), encoded by WP_000965712.1 or WGU_RS06600.
- 1-hexadecanoyl-sn-glycerol 3-phosphate + H2O => Glycerol 3-phosphate + H+ + Hexadecanoate (n-C16:0) in the cytosol. Lysophospholipase L1 (2-acylglycerophosphotidate, n-C16:0) (EC 3.1.1.5), encoded by WP_000487654.1 or WGU_RS02680.
- Glycerol 3-phosphate + cis-hexadec-9-enoyl-[acyl-carrier protein] (n-C16:1) => 1-hexadec-9-enoyl-sn-glycerol 3-phosphate + acyl carrier protein in the cytosol. glycerol-3-phosphate acyltransferase (C16:1) (EC 2.3.1.15), encoded by (WGU_RS01610 or WP_001272796.1) or (WGU_RS16105 and WGU_RS06430).
- 1-hexadec-9-enoyl-sn-glycerol 3-phosphate + cis-hexadec-9-enoyl-[acyl-carrier protein] (n-C16:1) => acyl carrier protein + 1,2-dihexadec-9-enoyl-sn-glycerol 3-phosphate in the cytosol. 1-hexadec-7-enoyl-sn-glycerol 3-phosphate O-acyltransferase (n-C16:1) (EC 2.3.1.51), encoded by WP_000965712.1 or WGU_RS06600.
- CTP + H+ + 1,2-dihexadec-9-enoyl-sn-glycerol 3-phosphate => CDP-1,2-dihexadec-9-enoylglycerol + Diphosphate in the cytosol. CDP-diacylglycerol synthetase (n-C16:1) (EC 2.7.7.41), encoded by WGU_RS21620 or WP_000922446.1 or WGU_RS14805.
- CDP-1,2-dihexadec-9-enoylglycerol + H2O => CMP + 2 H+ + 1,2-dihexadec-9-enoyl-sn-glycerol 3-phosphate in the cytosol. CDP-Diacylglycerol pyrophostatase (n-C16:1) (EC 3.6.1.26), encoded by WP_000708998.1 or WGU_RS02235.
- CDP-1,2-dihexadec-9-enoylglycerol + Glycerol 3-phosphate => CMP + H+ + Phosphatidylglycerophosphate (dihexadec-9-enoyl, n-C16:1) in the cytosol. Phosphatidylglycerol synthase (n-C16:1) (EC 2.7.8.5), encoded by WGU_RS14810 or WP_001160187.1 or WGU_RS12325.
- H2O + Phosphatidylglycerophosphate (dihexadec-9-enoyl, n-C16:1) => Phosphatidylglycerol (dihexadec-9-enoyl, n-C16:1) + phosphate in the cytosol. phosphatidylglycerol phosphate phosphatase (n-C16:1) (EC 3.1.3.27), encoded by (WGU_RS19885 or WP_000154044.1) or (WP_001256538.1 or WGU_RS15300).
- CDP-1,2-dihexadec-9-enoylglycerol + L-serine => CMP + H+ + phosphatidylserine (dihexadec-9-enoyl, n-C16:1) in the cytosol. Phosphatidylserine syntase (n-C16:1) (EC 2.7.8.8), encoded by WGU_RS08680.
- H+ + phosphatidylserine (dihexadec-9-enoyl, n-C16:1) => CO2 + phosphatidylethanolamine (dihexadec-9enoyl, n-C16:1) in the cytosol. Phosphatidylserine decarboxylase (n-C16:1) (EC 4.1.1.65), encoded by WGU_RS00925.
- 1-hexadec-9-enoyl-sn-glycerol 3-phosphate + H2O => Glycerol 3-phosphate + H+ + Hexadecenoate (n-C16:1) in the cytosol. Lysophospholipase L1 (2-acylglycerophosphotidate, n-C16:1) (EC 3.1.1.5), encoded by WP_000487654.1 or WGU_RS02680.
- Glycerol 3-phosphate + Octadecanoyl-ACP (n-C18:0ACP) => 1-octadecanoyl-sn-glycerol 3-phosphate + acyl carrier protein in the cytosol. glycerol-3-phosphate acyltransferase (C18:0) (EC 2.3.1.15), encoded by (WGU_RS01610 or WP_001272796.1) or (WGU_RS06430 and WGU_RS16105).
- 1-octadecanoyl-sn-glycerol 3-phosphate + Stearoyl-CoA (n-C18:0CoA) => CoA + 1,2-dioctadecanoyl-sn-glycerol 3-phosphate in the cytosol. stearoyl-1-acylglycerol-3-phosphate O-acyltransferase (EC 2.3.1.51), encoded by WP_000965712.1 or WGU_RS06600.
- CTP + H+ + 1,2-dioctadecanoyl-sn-glycerol 3-phosphate => CDP-1,2-dioctadecanoylglycerol + Diphosphate in the cytosol. CDP-diacylglycerol synthetase (n-C18:0) (EC 2.7.7.41), encoded by WGU_RS21620 or WGU_RS14805 or WP_000922446.1.
- CDP-1,2-dioctadecanoylglycerol + H2O => CMP + 2 H+ + 1,2-dioctadecanoyl-sn-glycerol 3-phosphate in the cytosol. CDP-Diacylglycerol pyrophostatase (n-C18:0) (EC 3.6.1.26), encoded by WGU_RS02235 or WP_000708998.1.
- CDP-1,2-dioctadecanoylglycerol + Glycerol 3-phosphate => CMP + H+ + Phosphatidylglycerophosphate (dioctadecanoyl, n-C18:0) in the cytosol. Phosphatidylglycerol synthase (n-C18:0) (EC 2.7.8.5), encoded by WGU_RS14810 or WP_001160187.1 or WGU_RS12325.
- H2O + Phosphatidylglycerophosphate (dioctadecanoyl, n-C18:0) => Phosphatidylglycerol (dioctadecanoyl, n-C18:0) + phosphate in the cytosol. phosphatidylglycerol phosphate phosphatase (n-C18:0) (EC 3.1.3.27), encoded by (WP_000154044.1 or WGU_RS19885) or (WGU_RS15300 or WP_001256538.1).
- CDP-1,2-dioctadecanoylglycerol + L-serine => CMP + H+ + phosphatidylserine (dioctadecanoyl, n-C18:0) in the cytosol. Phosphatidylserine syntase (n-C18:0) (EC 2.7.8.8), encoded by WGU_RS08680.
- H+ + phosphatidylserine (dioctadecanoyl, n-C18:0) => CO2 + phosphatidylethanolamine (dioctadecanoyl, n-C18:0) in the cytosol. Phosphatidylserine decarboxylase (n-C18:0) (EC 4.1.1.65), encoded by WGU_RS00925.
- 1-octadecanoyl-sn-glycerol 3-phosphate + Octadecanoyl-ACP (n-C18:0ACP) => acyl carrier protein + 1,2-dioctadecanoyl-sn-glycerol 3-phosphate in the cytosol. 1-octadecanoyl-sn-glycerol 3-phosphate O-acyltransferase (n-C18:0) (EC 2.3.1.51), encoded by WP_000965712.1 or WGU_RS06600.
- 1-octadecanoyl-sn-glycerol 3-phosphate + H2O => Glycerol 3-phosphate + H+ + octadecanoate (n-C18:0) in the cytosol. Lysophospholipase L1 (2-acylglycerophosphotidate, n-C18:0) (EC 3.1.1.5), encoded by WP_000487654.1 or WGU_RS02680.
- Glycerol 3-phosphate + cis-octadec-11-enoyl-[acyl-carrier protein] (n-C18:1) => 1-octadec-11-enoyl-sn-glycerol 3-phosphate + acyl carrier protein in the cytosol. glycerol-3-phosphate acyltransferase (C18:1) (EC 2.3.1.15), encoded by (WP_001272796.1 or WGU_RS01610) or (WGU_RS16105 and WGU_RS06430).
- 1-octadec-11-enoyl-sn-glycerol 3-phosphate + cis-octadec-11-enoyl-[acyl-carrier protein] (n-C18:1) => acyl carrier protein + 1,2-dioctadec-11-enoyl-sn-glycerol 3-phosphate in the cytosol. 1-octadec-7-enoyl-sn-glycerol 3-phosphate O-acyltransferase (n-C18:1) (EC 2.3.1.51), encoded by WGU_RS06600 or WP_000965712.1.
- CTP + H+ + 1,2-dioctadec-11-enoyl-sn-glycerol 3-phosphate => CDP-1,2-dioctadec-11-enoylglycerol + Diphosphate in the cytosol. CDP-diacylglycerol synthetase (n-C18:1) (EC 2.7.7.41), encoded by WP_000922446.1 or WGU_RS14805 or WGU_RS21620.
- CDP-1,2-dioctadec-11-enoylglycerol + H2O => CMP + 2 H+ + 1,2-dioctadec-11-enoyl-sn-glycerol 3-phosphate in the cytosol. CDP-Diacylglycerol pyrophostatase (n-C18:1) (EC 3.6.1.26), encoded by WP_000708998.1 or WGU_RS02235.
- CDP-1,2-dioctadec-11-enoylglycerol + Glycerol 3-phosphate => CMP + H+ + Phosphatidylglycerophosphate (dioctadec-11-enoyl, n-C18:1) in the cytosol. Phosphatidylglycerol synthase (n-C18:1) (EC 2.7.8.5), encoded by WGU_RS12325 or WP_001160187.1 or WGU_RS14810.
- H2O + Phosphatidylglycerophosphate (dioctadec-11-enoyl, n-C18:1) => Phosphatidylglycerol (dioctadec-11-enoyl, n-C18:1) + phosphate in the cytosol. phosphatidylglycerol phosphate phosphatase (n-C18:1) (EC 3.1.3.27), encoded by (WGU_RS19885 or WP_000154044.1) or (WP_001256538.1 or WGU_RS15300).
- CDP-1,2-dioctadec-11-enoylglycerol + L-serine => CMP + H+ + phosphatidylserine (dioctadec-11-enoyl, n-C18:1) in the cytosol. Phosphatidylserine syntase (n-C18:1) (EC 2.7.8.8), encoded by WGU_RS08680.
- H+ + phosphatidylserine (dioctadec-11-enoyl, n-C18:1) => CO2 + phosphatidylethanolamine (dioctadec-11-enoyl, n-C18:1) in the cytosol. Phosphatidylserine decarboxylase (n-C18:1) (EC 4.1.1.65), encoded by WGU_RS00925.
- 1-octadec-11-enoyl-sn-glycerol 3-phosphate + H2O => Glycerol 3-phosphate + H+ + octadecenoate (n-C18:1) in the cytosol. Lysophospholipase L1 (2-acylglycerophosphotidate, n-C18:1) (EC 3.1.1.5), encoded by WGU_RS02680 or WP_000487654.1.
- fa4coa,Anteiso-C15:0 CoA Anteisopentadecanoyl-CoA + Glycerol 3-phosphate + H+ => 1-anteisopentadecanoyl-sn-glycerol 3-phosphate (12-methyl-tetradecanoyl, anteiso-C15) + CoA in the cytosol. anteisopentadecanoyl-glycerol-3-phosphate O-acyltransferase (EC 2.3.1.15), encoded by (WP_001272796.1 or WGU_RS01610) or (WGU_RS06430 and WGU_RS16105).
- 1-anteisopentadecanoyl-sn-glycerol 3-phosphate (12-methyl-tetradecanoyl, anteiso-C15) + fa4coa,Anteiso-C15:0 CoA Anteisopentadecanoyl-CoA => CoA + H+ + 1,2-dianteisopentadecanoyl-sn-glycerol 3-phosphate (12-methyl-tetradecanoyl, anteiso-C15) in the cytosol. anteisopentadecanoyl-1-acylglycerol-3-phosphate O-acyltransferase (EC 2.3.1.51), encoded by WGU_RS06600 or WP_000965712.1.
- CTP + H+ + 1,2-dianteisopentadecanoyl-sn-glycerol 3-phosphate (12-methyl-tetradecanoyl, anteiso-C15) => CDP-1,2-dianteisopentadecanoylglycerol (12-methyl-tetradecanoyl, anteiso-C15) + Diphosphate in the cytosol. anteisopentadecanoyl-phosphatidate cytidylyltransferase (EC 2.7.7.41), encoded by WGU_RS14805 or WP_000922446.1 or WGU_RS21620.
- CDP-1,2-dianteisopentadecanoylglycerol (12-methyl-tetradecanoyl, anteiso-C15) + Glycerol 3-phosphate => CMP + H+ + Phosphatidylglycerophosphate (12-methyl-tetradecanoyl, anteiso-C15) in the cytosol. anteisopentadecanoyl-CDPdiacylglycerolsn-glycerol-3-phosphate 3-phosphatidyltransferase (EC 2.7.8.5), encoded by WGU_RS12325 or WGU_RS14810 or WP_001160187.1.
- H2O + Phosphatidylglycerophosphate (12-methyl-tetradecanoyl, anteiso-C15) => Phosphatidylglycerol (12-methyl-tetradecanoyl, anteiso-C15) + phosphate in the cytosol. anteisopentadecanoyl-Phosphatidylglycerophosphate phosphohydrolase (EC 3.1.3.27), encoded by (WP_000154044.1 or WGU_RS19885) or (WGU_RS15300 or WP_001256538.1).
- CDP-1,2-dianteisopentadecanoylglycerol (12-methyl-tetradecanoyl, anteiso-C15) + L-serine => CMP + H+ + Phosphatidylserine (12-methyl-tetradecanoyl, anteiso-C15) in the cytosol. anteisopentadecanoyl-CDPdiacylglycerol-serine O-phosphatidyltransferase (EC 2.7.8.8), encoded by WGU_RS08680.
- H+ + Phosphatidylserine (12-methyl-tetradecanoyl, anteiso-C15) => CO2 + Phosphatidylethanolamine (12-methyl-tetradecanoyl, anteiso-C15) in the cytosol. anteisopentadecanoyl-phosphatidylserine decarboxylase (EC 4.1.1.65), encoded by WGU_RS00925.
- fa12coa,Anteiso-C17:0 CoA Anteisoheptadecanoyl-CoA + Glycerol 3-phosphate => 1-anteisoheptadecanoyl-sn-glycerol 3-phosphate (14-methyl-hexadecanoyl, anteiso-C17) + CoA in the cytosol. anteisoheptadecanoyl-glycerol-3-phosphate O-acyltransferase (EC 2.3.1.15), encoded by (WP_001272796.1 or WGU_RS01610) or (WGU_RS16105 and WGU_RS06430).
- 1-anteisoheptadecanoyl-sn-glycerol 3-phosphate (14-methyl-hexadecanoyl, anteiso-C17) + fa12coa,Anteiso-C17:0 CoA Anteisoheptadecanoyl-CoA => CoA + 1,2-dianteisoheptadecanoyl-sn-glycerol 3-phosphate (14-methyl-hexadecanoyl, anteiso-C17) in the cytosol. anteisoheptadecanoyl-1-acylglycerol-3-phosphate O-acyltransferase (EC 2.3.1.51), encoded by WGU_RS06600 or WP_000965712.1.
- CTP + H+ + 1,2-dianteisoheptadecanoyl-sn-glycerol 3-phosphate (14-methyl-hexadecanoyl, anteiso-C17) => CDP-1,2-dianteisoheptadecanoylglycerol (14-methyl-hexadecanoyl, anteiso-C17) + Diphosphate in the cytosol. anteisoheptadecanoyl-phosphatidate cytidylyltransferase (EC 2.7.7.41), encoded by WP_000922446.1 or WGU_RS14805 or WGU_RS21620.
- CDP-1,2-dianteisoheptadecanoylglycerol (14-methyl-hexadecanoyl, anteiso-C17) + Glycerol 3-phosphate => CMP + H+ + Phosphatidylglycerophosphate (14-methyl-hexadecanoyl, anteiso-C17) in the cytosol. anteisoheptadecanoyl-CDPdiacylglycerolsn-glycerol-3-phosphate 3-phosphatidyltransferase (EC 2.7.8.5), encoded by WGU_RS14810 or WP_001160187.1 or WGU_RS12325.
- H2O + Phosphatidylglycerophosphate (14-methyl-hexadecanoyl, anteiso-C17) => Phosphatidylglycerol (14-methyl-hexadecanoyl, anteiso-C17) + phosphate in the cytosol. anteisoheptadecanoyl-Phosphatidylglycerophosphate phosphohydrolase (EC 3.1.3.27), encoded by (WP_000154044.1 or WGU_RS19885) or (WP_001256538.1 or WGU_RS15300).
- CDP-1,2-dianteisoheptadecanoylglycerol (14-methyl-hexadecanoyl, anteiso-C17) + L-serine => CMP + H+ + Phosphatidylserine (14-methyl-hexadecanoyl, anteiso-C17) in the cytosol. anteisoheptadecanoyl-CDPdiacylglycerol-serine O-phosphatidyltransferase (EC 2.7.8.8), encoded by WGU_RS08680.
- H+ + Phosphatidylserine (14-methyl-hexadecanoyl, anteiso-C17) => CO2 + Phosphatidylethanolamine (14-methyl-hexadecanoyl, anteiso-C17) in the cytosol. anteisoheptadecanoyl-phosphatidylserine decarboxylase (EC 4.1.1.65), encoded by WGU_RS00925.